Ustilago Maydis Genome-Scale Metabolic Model (iAMB-RWTH-Aachen/Ustilago_maydis-GEM): crotonate fermentation (to acetate and cyclohexane carboxylate)
Organism: Mycosarcoma maydis
9 reactions.

- cyclohexane-1-carbonyl-CoA + H2O => cyclohexane-1-carboxylate + CoA + H+ in the cytoplasm. RXN-15010 (EC 3.1.2.-), no gene assigned.
- 6-hydroxycyclohex-1-ene-1-carbonyl-CoA + NAD+ <=> H+ + 6-oxocyclohex-1-ene-1-carbonyl-CoA + NADH in the cytoplasm. rxn03863 (EC 1.1.1.368), no gene assigned.
- 6-oxocyclohex-1-ene-1-carbonyl-CoA + 2 H2O <=> H+ + 3-hydroxypimeloyl-CoA in the cytoplasm. rxn03873 (EC 3.7.1.21), no gene assigned.
- 3-hydroxypimeloyl-CoA + NAD+ <=> H+ + NADH + 3-oxopimeloyl-CoA in the cytoplasm. 1.1.1.259-RXN, no gene assigned.
- 3-oxopimeloyl-CoA + CoA <=> glutaryl-CoA + acetyl-CoA in the cytoplasm. dicarboxylate 3oxoacyl-coa thiolase (c7:0) (EC 2.3.1.-), no gene assigned.
- crotonate + acetyl-CoA => crotonyl-CoA + acetate in the cytoplasm. RXN-15008 (EC 2.8.3.-), no gene assigned.
- 6-hydroxycyclohex-1-ene-1-carbonyl-CoA <=> cyclohex-1,5-diene-1-carbonyl-CoA + H2O in the cytoplasm. 4.2.1.100-RXN, no gene assigned.
- cyclohex-1-ene-1-carbonyl-CoA + an oxidized electron-transfer flavoprotein + H+ <=> cyclohex-1,5-diene-1-carbonyl-CoA + a reduced electron-transfer flavoprotein in the cytoplasm. R265-RXN (EC 1.3.8.10), no gene assigned.
- cyclohexane-1-carbonyl-CoA + an oxidized electron-transfer flavoprotein + H+ <=> cyclohex-1-ene-1-carbonyl-CoA + a reduced electron-transfer flavoprotein in the cytoplasm. R282-RXN (EC 1.3.8.11), no gene assigned.